KBase model GCF_000025205.1: Fatty acid elongation
Organism: Gardnerella vaginalis 409-05
7 reactions and 1 gene.
The model file names no subsystems; reactions are grouped by the subsystem or pathway that their identifiers have in BiGG, VMH, KEGG or MetaCyc, so a group may be only a fragment of its pathway.

- Acetyl-CoA + Hexanoyl-CoA <=> CoA + 3-Oxooctanoyl-CoA in the cytosol. Hexanoyl-CoA:acetyl-CoA C-acyltransferase (EC 2.3.1.16), encoded by HMPREF0424_RS01790. KEGG R04747.
- Acetyl-CoA + Octanoyl-CoA <=> CoA + 3-Oxodecanoyl-CoA in the cytosol. Octanoyl-CoA:acetyl-CoA C-acyltransferase (EC 2.3.1.16), encoded by HMPREF0424_RS01790. KEGG R03778.
- Acetyl-CoA + Myristoyl-CoA <=> CoA + 3-Oxopalmitoyl-CoA in the cytosol. myristoyl-CoA:acetylCoA C-myristoyltransferase (EC 2.3.1.155, 2.3.1.16), encoded by HMPREF0424_RS01790. KEGG R03991.
- Acetyl-CoA + Decanoyl-CoA <=> CoA + 3-Oxododecanoyl-CoA in the cytosol. Decanoyl-CoA:acetyl-CoA C-acyltransferase (EC 2.3.1.16), encoded by HMPREF0424_RS01790. KEGG R04742.
- Acetyl-CoA + Butyryl-CoA <=> CoA + 3-Oxohexanoyl-CoA in the cytosol. butanoyl-CoA:acetyl-CoA C-butanoyltransferase (EC 2.3.1.16, 2.3.1.9), encoded by HMPREF0424_RS01790 or HMPREF0424_RS01790. KEGG R01177.
- Acetyl-CoA + Lauroyl-CoA <=> CoA + 3-Oxotetradecanoyl-CoA in the cytosol. Lauroyl-CoA:acetyl-CoA C-acyltransferase (EC 2.3.1.16), encoded by HMPREF0424_RS01790. KEGG R03858.
- 14 NADPH + Acetyl-CoA + 20 H+ + 7 Malonyl-CoA => 6 H2O + 14 NADP + 8 CoA + 7 CO2 + Palmitate in the cytosol. b-ketoacyl synthetase (palmitate, n-C16:0), no gene assigned.